Lysine biosynthesis in Neisseria bacilliformis
Subsystem of 267212.13 (emmamglass/ProbioticsAndWomensHealth), a genome-scale metabolic model of Neisseria bacilliformis. It holds 9 reactions and 13 genes.
The model file names no subsystems; reactions are grouped by the subsystem or pathway that their identifiers have in BiGG, VMH, KEGG or MetaCyc, so a group may be only a fragment of its pathway.
Gene identifiers with a prefix, such as nek:CGZ77_06910, appear to be sequence matches in KEGG and can belong to other species.

1. N-Succinyl-LL-2,6-diaminoheptanedioate amidohydrolase, EC 3.5.1.18
   N-Succinyl-L-2,6-diaminopimelate + H2O ⇌ Succinate + LL-2,6-Diaminopimelate  (cytosol)
   Genes: nek:CGZ77_06910

2. DAPE, EC 5.1.1.7
   LL-2,6-Diaminopimelate ⇌ meso-2,6-Diaminopimelate  (cytosol)
   Genes: nek:CGZ77_07330

3. DAP-decarboxylase, EC 4.1.1.20
   H+ + meso-2,6-Diaminopimelate → L-Lysine + CO2  (cytosol)
   Genes: nek:CGZ77_04705

4. Udp-N-Acetylmuramoyl-L-Alanyl-D-Glutamate:(L)-Meso-2,6-Diaminoheptanedioate Gamma-Ligase (Adp-Forming), EC 6.3.2.13
   UDP-N-acetylmuramoyl-L-alanyl-D-glutamate + ATP + meso-2,6-Diaminopimelate → UDP-N-acetylmuramoyl-L-alanyl-D-gamma-glutamyl-meso-2-6-diaminopimelate + ADP + Phosphate + H+  (cytosol)
   Genes: nek:CGZ77_09970

5. UDP-N-acetylmuramoyl-L-alanyl-D-glutamyl-meso-2,6-diaminopimeloyl-D-alanyl-D-alanine synthetase, EC 6.3.2.10, 6.3.2.15
   UDP-N-acetylmuramoyl-L-alanyl-D-gamma-glutamyl-meso-2-6-diaminopimelate + ATP + Ala-Ala ⇌ UDP-N-acetylmuramoyl-L-alanyl-D-glutamyl-6-carboxy-L-lysyl-D-alanyl- D-alanine + ADP + Phosphate + H+  (cytosol)
   Genes: nek:CGZ77_09960 or hmo:HM1_1592 or slac:SKTS_14590 or halk:CUU95_12670

6. N-Succinyl-L-2,6-Diaminoheptanedioate:2-Oxoglutarate Amino-Transferase, EC 2.6.1.17
   2-Oxoglutarate + N-Succinyl-L-2,6-diaminopimelate ⇌ N-Succinyl-L-2-amino-6-oxopimelate + L-Glutamate  (cytosol)
   Genes: nek:CGZ77_00310 or nek:CGZ77_00135

7. Succinyl-Coa:2,3,4,5-Tetrahydropyridine-2,6-Dicarboxylate N-Succinyltransferase, EC 2.3.1.117
   tetrahydrodipicolinate + H2O + Succinyl-CoA ⇌ N-Succinyl-L-2-amino-6-oxopimelate + CoA  (cytosol)
   Genes: nel:NELON_02650 or sper:EW093_11820

8. (S)-2,3,4,5-tetrahydropyridine-2,6-dicarboxylate:NAD(P)+ oxidoreductase, EC 1.3.1.26
   NAD + tetrahydrodipicolinate ⇌ Dihydrodipicolinate + NADH + H+  (cytosol)
   Genes: nei:BG910_06745

9. (S)-2,3,4,5-tetrahydropyridine-2,6-dicarboxylate:NAD(P)+ oxidoreductase, EC 1.3.1.26
   NADP + tetrahydrodipicolinate ⇌ NADPH + H+ + Dihydrodipicolinate  (cytosol)
   Genes: nei:BG910_06745